A KEGG organism pathway
Organism: Lacticaseibacillus paracasei subsp. paracasei 8700:2 (Prokaryotes > Bacteria > Bacilli > Lacticaseibacillus)
Derived from the reference map by orthology, which does not show that the pathway is active here.

Reactions:
Chloroacetic acid => Glycolate. Chloroacetic acid + H2O <=> Glycolate + Hydrochloric acid (R05287, EC 3.8.1.2). Catalysed by 2-haloacid dehalogenase: LBPG_02875.
4-Chlorocatechol => 5-Chloro-2-hydroxymuconic semialdehyde. 4-Chlorocatechol + Oxygen <=> 5-Chloro-2-hydroxymuconic semialdehyde (R05406, EC 1.13.11.2). Catalysed by catechol 2,3-dioxygenase: LBPG_00667.

Name of this pathway: Chlorocyclohexane and chlorobenzene degradation - Lacticaseibacillus paracasei subsp. paracasei 8700:2
KEGG pathway lpi00361
Class: Metabolism > Xenobiotics biodegradation and metabolism
